Reactions with no subsystem in Sulfuritalea hydrogenivorans sk43H (part 1 of 2)
Subsystem of KBase model GCF_000828635.1, a genome-scale metabolic model of Sulfuritalea hydrogenivorans sk43H. It holds 215 reactions and 204 genes.

1. FACOAL160(ISO), EC 6.2.1.3
   ATP + CoA + fa6 => PPi + AMP + fa6coa  (cytosol)
   Genes: SUTH_RS04970 and SUTH_RS17655 and SUTH_RS11630 and SUTH_RS10295 and SUTH_RS00465 and SUTH_RS02505 and SUTH_RS05595 and SUTH_RS01235 and SUTH_RS12320 and SUTH_RS08535 and SUTH_RS03110 and SUTH_RS10325 and SUTH_RS12945 and SUTH_RS06120 and SUTH_RS08550 and SUTH_RS11585

2. isohexadecanoyl-1-acylglycerol-3-phosphate O-acyltransferase, EC 2.3.1.51
   fa6coa + 1-isohexadecanoyl-sn-glycerol 3-phosphate => CoA + H+ + 1,2-diisohexadecanoyl-sn-glycerol 3-phosphate  (cytosol)
   Genes: SUTH_RS15610 and SUTH_RS06750

3. isohexadecanoyl-phosphatidate cytidylyltransferase, EC 2.7.7.41
   CTP + 1,2-diisohexadecanoyl-sn-glycerol 3-phosphate <=> PPi + H+ + CDP-1,2-diisohexadecanoylglycerol  (cytosol)
   Genes: SUTH_RS11295

4. isohexadecanoyl-CDPdiacylglycerol-serine O-phosphatidyltransferase, EC 2.7.8.8
   L-Serine + CDP-1,2-diisohexadecanoylglycerol => CMP + 2 H+ + Diisohexadecanoylphosphatidylserine  (cytosol)
   Genes: SUTH_RS13440

5. isohexadecanoyl-phosphatidylserine decarboxylase, EC 4.1.1.65
   2 H+ + Diisohexadecanoylphosphatidylserine <=> CO2 + Diisohexadecanoylphosphatidylethanolamine  (cytosol)
   Genes: SUTH_RS15350

6. isohexadecanoyl-CDPdiacylglycerol:sn-glycerol-3-phosphate 3-phosphatidyltransferase, EC 2.7.8.5
   Glycerol-3-phosphate + CDP-1,2-diisohexadecanoylglycerol <=> CMP + Diisohexadecanoylphosphatidylglycerophosphate  (cytosol)
   Genes: SUTH_RS07810

7. isohexadecanoyl-Phosphatidylglycerophosphate phosphohydrolase, EC 3.1.3.27
   H2O + Diisohexadecanoylphosphatidylglycerophosphate => Phosphate + H+ + Diisohexadecanoylphosphatidylglycerol  (cytosol)
   Genes: SUTH_RS17250

8. isohexadecanoyl-cardiolipin synthase
   2 Diisohexadecanoylphosphatidylglycerol <=> Glycerol + Isohexadecanoylcardiolipin (B. subtilis)  (cytosol)
   Genes: SUTH_RS00285

9. stearoyl-cardiolipin synthase
   2 Phosphatidylglycerol dioctadecanoyl <=> Glycerol + Stearoylcardiolipin (B. subtilis)  (cytosol)
   Genes: SUTH_RS00285

10. isoheptadecanoyl-cardiolipin synthase
   2 Diisoheptadecanoylphosphatidylglycerol <=> Glycerol + Isoheptadecanoylcardiolipin (B. subtilis)  (cytosol)
   Genes: SUTH_RS00285

11. anteisoheptadecanoyl-cardiolipin synthase
   2 Dianteisoheptadecanoylphosphatidylglycerol <=> Glycerol + Anteisoheptadecanoylcardiolipin (B. subtilis)  (cytosol)
   Genes: SUTH_RS00285

12. myristoyl-cardiolipin synthase
   2 Phosphatidylglycerol ditetradecanoyl <=> Glycerol + Myristoylcardiolipin (B. subtilis)  (cytosol)
   Genes: SUTH_RS00285

13. isopentadecanoyl-cardiolipin synthase
   2 Diisopentadecanoylphosphatidylglycerol <=> Glycerol + Isopentadecanoylcardiolipin (B. subtilis)  (cytosol)
   Genes: SUTH_RS00285

14. palmitoyl-cardiolipin synthase
   2 Phosphatidylglycerol dihexadecanoyl <=> Glycerol + Palmitoylcardiolipin (B. subtilis)  (cytosol)
   Genes: SUTH_RS00285

15. isotetradecanoyl-cardiolipin synthase
   2 Diisotetradecanoylphosphatidylglycerol <=> Glycerol + Isotetradecanoylcardiolipin (B. subtilis)  (cytosol)
   Genes: SUTH_RS00285

16. anteisopentadecanoyl-cardiolipin synthase
   2 Dianteisopentadecanoylphosphatidylglycerol <=> Glycerol + Anteisopentadecanoylcardiolipin (B. subtilis)  (cytosol)
   Genes: SUTH_RS00285

17. GramNegativeBiomass auto biomass
   35.5403 H2O + 40.1102 ATP + 0.00309647 NAD + 0.00309647 NADP + 0.00309647 CoA + 0.00309647 FAD + 0.00309647 Pyridoxal phosphate + 0.00309647 S-Adenosyl-L-methionine + 0.219088 L-Glutamate + 0.00309647 Heme + 0.00309647 Mn2+ + 0.50987 Glycine + 0.00309647 Zn2+ + 0.427934 L-Alanine + 0.135407 GTP + 0.285438 L-Lysine + 0.200831 L-Aspartate + 0.00309647 GSH + 0.00309647 Sulfate + 0.246697 L-Arginine + 0.0841036 CTP + 0.219088 L-Glutamine + 0.179456 L-Serine + 0.00309647 TPP + 0.00309647 Cu2+ + 0.127801 L-Methionine + 0.0908319 UTP + 0.00309647 Ca2+ + 0.0472019 L-Tryptophan + 0.154519 L-Phenylalanine + 0.120677 L-Tyrosine + 0.0761465 L-Cysteine + 0.00309647 Tetrahydrofolate + 0.00309647 Cl- + 0.375389 L-Leucine + 0.0117576 dATP + 0.00309647 Putrescine + 0.0792636 L-Histidine + 0.184355 L-Proline + 0.200831 L-Asparagine + 0.00309647 Co2+ + 0.352233 L-Valine + 0.211073 L-Threonine + 0.00309647 Calomide + 0.00309647 10-Formyltetrahydrofolate + 0.00309647 K+ + 0.00309647 Riboflavin + 0.0202794 dGTP + 0.00309647 Mg + 0.00309647 Spermidine + 0.241799 L-Isoleucine + 0.00309647 5-Methyltetrahydrofolate + 0.0202794 dCTP + 0.0117576 TTP + 0.00309647 Siroheme + 0.0250106 Bactoprenyl diphosphate + 0.00309647 Fe2+ + 0.00309647 fe3 + 0.00309647 ACP + 0.00309647 2-Demethylmenaquinone 8 + 0.0250106 core oligosaccharide lipid A + 0.00309647 Menaquinone 8 + 0.010648 phosphatidylethanolamine dioctadecanoyl + 0.010648 Phosphatidylglycerol dioctadecanoyl + 0.00309647 Ubiquinone-8 + 0.0250106 Peptidoglycan polymer (n subunits) + 0.010648 Diisoheptadecanoylphosphatidylethanolamine + 0.010648 Dianteisoheptadecanoylphosphatidylethanolamine + 0.010648 Diisoheptadecanoylphosphatidylglycerol + 0.010648 Dianteisoheptadecanoylphosphatidylglycerol + 0.010648 Stearoylcardiolipin (B. subtilis) + 0.010648 Isoheptadecanoylcardiolipin (B. subtilis) + 0.010648 Anteisoheptadecanoylcardiolipin (B. subtilis) + Protein biosynthesis + DNA replication + RNA transcription => 40 ADP + 39.9969 Phosphate + 0.484592 PPi + 40 H+ + 0.00309647 Dimethylbenzimidazole + 0.00309647 Cobinamide + Biomass + 0.00309647 apo-ACP + 0.0250106 Peptidoglycan polymer (n-1 subunits)  (cytosol)

18. Peptidoglycan subunit synthesis
   Undecaprenyl-diphospho-N-acetylmuramoyl--N-acetylglucosamine-L-ala-D-glu-meso-2-6-diaminopimeloyl-D-ala-D-ala + Peptidoglycan polymer (n-1 subunits) <=> Bactoprenyl diphosphate + Peptidoglycan polymer (n subunits)  (cytosol)
   Genes: SUTH_RS16230

19. isohexadecanoyl-Diacylglycerol kinase, EC 2.7.1.107
   ATP + 1,2-Diisohexadecanoyl-sn-glycerol <=> ADP + 1,2-diisohexadecanoyl-sn-glycerol 3-phosphate  (cytosol)
   Genes: SUTH_RS06735 and SUTH_RS07765

20. isohexadecanoyl-glycerol-3-phosphate O-acyltransferase, EC 2.3.1.15
   Glycerol-3-phosphate + fa6coa => CoA + 1-isohexadecanoyl-sn-glycerol 3-phosphate  (cytosol)
   Genes: SUTH_RS01630 or (SUTH_RS10955 and SUTH_RS16170)

21. 14-methyl-pentadecanoyl-ACP:[acyl-carrier-protein] transferase, EC 2.3.1.0
   CoA + 2 H+ + 14-methyl-pentadecanoyl-ACP <=> fa6coa + ACP  (cytosol)
   Genes: SUTH_RS10945

22. [Acyl-carrier-protein] acetyltransferase
   CoA + Myristoyl-ACP <=> Myristoyl-CoA + ACP  (cytosol)
   Genes: SUTH_RS10945

23. myristoyl-glycerol-3-phosphate O-acyltransferase, EC 2.3.1.15
   Glycerol-3-phosphate + Myristoyl-CoA => CoA + 1-tetradecanoyl-sn-glycerol 3-phosphate  (cytosol)
   Genes: SUTH_RS01630 or (SUTH_RS10955 and SUTH_RS16170)

24. myristoyl-1-acylglycerol-3-phosphate O-acyltransferase, EC 2.3.1.51
   H+ + Myristoyl-CoA + 1-tetradecanoyl-sn-glycerol 3-phosphate => CoA + 1,2-ditetradecanoyl-sn-glycerol 3-phosphate  (cytosol)
   Genes: SUTH_RS15610 and SUTH_RS06750

25. stearyl-ACP:[acyl-carrier-protein] transferase, EC 2.3.1.3
   CoA + H+ + Octodecanoyl-ACP <=> strcoa + ACP  (cytosol)
   Genes: SUTH_RS10945

26. stearoyl-1-acylglycerol-3-phosphate O-acyltransferase, EC 2.3.1.51
   H+ + strcoa + 1-octadecanoyl-sn-glycerol 3-phosphate => CoA + 1,2-dioctadecanoyl-sn-glycerol 3-phosphate  (cytosol)
   Genes: SUTH_RS15610 and SUTH_RS06750

27. 13-methyl-tetra-decanoyl-ACP:[acyl-carrier-protein] transferase, EC 2.3.1.0
   CoA + 2 H+ + 13-methyl-tetra-decanoyl-ACP <=> fa3coa + ACP  (cytosol)
   Genes: SUTH_RS10945

28. isopentadecanoyl-glycerol-3-phosphate O-acyltransferase, EC 2.3.1.15
   Glycerol-3-phosphate + fa3coa => CoA + 1-isopentadecanoyl-sn-glycerol 3-phosphate  (cytosol)
   Genes: SUTH_RS01630 or (SUTH_RS10955 and SUTH_RS16170)

29. isopentadecanoyl-1-acylglycerol-3-phosphate O-acyltransferase, EC 2.3.1.51
   fa3coa + 1-isopentadecanoyl-sn-glycerol 3-phosphate => CoA + H+ + 1,2-diisopentadecanoyl-sn-glycerol 3-phosphate  (cytosol)
   Genes: SUTH_RS15610 and SUTH_RS06750

30. isopentadecanoyl-Diacylglycerol kinase, EC 2.7.1.107
   ATP + 1,2-Diisopentadecanoyl-sn-glycerol <=> ADP + 1,2-diisopentadecanoyl-sn-glycerol 3-phosphate  (cytosol)
   Genes: SUTH_RS06735 and SUTH_RS07765

31. isopentadecanoyl-phosphatidate cytidylyltransferase, EC 2.7.7.41
   CTP + 1,2-diisopentadecanoyl-sn-glycerol 3-phosphate <=> PPi + H+ + CDP-1,2-diisopentadecanoylglycerol  (cytosol)
   Genes: SUTH_RS11295

32. isopentadecanoyl-CDPdiacylglycerol:sn-glycerol-3-phosphate 3-phosphatidyltransferase, EC 2.7.8.5
   Glycerol-3-phosphate + CDP-1,2-diisopentadecanoylglycerol <=> CMP + Diisopentadecanoylphosphatidylglycerophosphate  (cytosol)
   Genes: SUTH_RS07810

33. isopentadecanoyl-Phosphatidylglycerophosphate phosphohydrolase, EC 3.1.3.27
   H2O + Diisopentadecanoylphosphatidylglycerophosphate => Phosphate + H+ + Diisopentadecanoylphosphatidylglycerol  (cytosol)
   Genes: SUTH_RS17250

34. isopentadecanoyl-CDPdiacylglycerol-serine O-phosphatidyltransferase, EC 2.7.8.8
   L-Serine + CDP-1,2-diisopentadecanoylglycerol => CMP + 2 H+ + Diisopentadecanoylphosphatidylserine  (cytosol)
   Genes: SUTH_RS13440

35. isopentadecanoyl-phosphatidylserine decarboxylase, EC 4.1.1.65
   2 H+ + Diisopentadecanoylphosphatidylserine <=> CO2 + Diisopentadecanoylphosphatidylethanolamine  (cytosol)
   Genes: SUTH_RS15350

36. 2-methylbutanoyl-CoA:[acyl-carrier-protein] transferase, EC 2.3.1.0
   2-Methylbutyryl-CoA + ACP <=> CoA + H+ + 2-methylbutyryl-ACP  (cytosol)
   Genes: SUTH_RS10945

37. 4-methyl-3-oxo-hexanoyl-ACP:malonyl-[acyl-carrier-protein] C-acyltransferase (decarboxylating), EC 2.3.1.0
   Malonyl-acyl-carrierprotein- + 2-methylbutyryl-ACP => CO2 + ACP + 4-methyl-3-oxo-hexanoyl-ACP  (cytosol)
   Genes: SUTH_RS10930 and SUTH_RS10950

38. 2-methylpropionyl-CoA:[acyl-carrier-protein] transferase, EC 2.3.1.0
   Isobutyryl-CoA + ACP <=> CoA + H+ + isobutyryl-ACP  (cytosol)
   Genes: SUTH_RS10945

39. 2-methylpropionyl-ACP:malonyl-[acyl-carrier-protein] C-acyltransferase (decarboxylating), EC 2.3.1.0
   Malonyl-acyl-carrierprotein- + isobutyryl-ACP => CO2 + ACP + 4-methyl-3-oxo-pentanoyl-ACP  (cytosol)
   Genes: SUTH_RS10930 and SUTH_RS10950

40. 14-methyl-hexa-decanoyl-ACP:[acyl-carrier-protein] transferase, EC 2.3.1.0
   CoA + 2 H+ + 14-methyl-hexa-decanoyl-ACP <=> fa12coa + ACP  (cytosol)
   Genes: SUTH_RS10945

41. anteisoheptadecanoyl-1-acylglycerol-3-phosphate O-acyltransferase, EC 2.3.1.51
   fa12coa + 1-anteisoheptadecanoyl-sn-glycerol 3-phosphate => CoA + H+ + 1,2-dianteisoheptadecanoyl-sn-glycerol 3-phosphate  (cytosol)
   Genes: SUTH_RS15610 and SUTH_RS06750

42. anteisoheptadecanoyl-Diacylglycerol kinase, EC 2.7.1.107
   ATP + 1,2-Dianteisoheptadecanoyl-sn-glycerol <=> ADP + 1,2-dianteisoheptadecanoyl-sn-glycerol 3-phosphate  (cytosol)
   Genes: SUTH_RS06735 and SUTH_RS07765

43. anteisoheptadecanoyl-phosphatidate cytidylyltransferase, EC 2.7.7.41
   CTP + 1,2-dianteisoheptadecanoyl-sn-glycerol 3-phosphate <=> PPi + H+ + CDP-1,2-dianteisoheptadecanoylglycerol  (cytosol)
   Genes: SUTH_RS11295

44. anteisoheptadecanoyl-CDPdiacylglycerol-serine O-phosphatidyltransferase, EC 2.7.8.8
   L-Serine + CDP-1,2-dianteisoheptadecanoylglycerol => CMP + 2 H+ + Dianteisoheptadecanoylphosphatidylserine  (cytosol)
   Genes: SUTH_RS13440

45. anteisoheptadecanoyl-phosphatidylserine decarboxylase, EC 4.1.1.65
   2 H+ + Dianteisoheptadecanoylphosphatidylserine <=> CO2 + Dianteisoheptadecanoylphosphatidylethanolamine  (cytosol)
   Genes: SUTH_RS15350

46. anteisoheptadecanoyl-CDPdiacylglycerol:sn-glycerol-3-phosphate 3-phosphatidyltransferase, EC 2.7.8.5
   Glycerol-3-phosphate + CDP-1,2-dianteisoheptadecanoylglycerol <=> CMP + Dianteisoheptadecanoylphosphatidylglycerophosphate  (cytosol)
   Genes: SUTH_RS07810

47. anteisoheptadecanoyl-Phosphatidylglycerophosphate phosphohydrolase, EC 3.1.3.27
   H2O + Dianteisoheptadecanoylphosphatidylglycerophosphate => Phosphate + H+ + Dianteisoheptadecanoylphosphatidylglycerol  (cytosol)
   Genes: SUTH_RS17250

48. anteisoheptadecanoyl-glycerol-3-phosphate O-acyltransferase, EC 2.3.1.15
   Glycerol-3-phosphate + fa12coa => CoA + 1-anteisoheptadecanoyl-sn-glycerol 3-phosphate  (cytosol)
   Genes: SUTH_RS01630 or (SUTH_RS10955 and SUTH_RS16170)

49. 12-methyl-tetra-decanoyl-ACP:[acyl-carrier-protein] transferase, EC 2.3.1.0
   CoA + 2 H+ + 12-methyl-tetra-decanoyl-ACP <=> fa4coa + ACP  (cytosol)
   Genes: SUTH_RS10945

50. anteisopentadecanoyl-glycerol-3-phosphate O-acyltransferase, EC 2.3.1.15
   Glycerol-3-phosphate + fa4coa => CoA + 1-anteisopentadecanoyl-sn-glycerol 3-phosphate  (cytosol)
   Genes: SUTH_RS01630 or (SUTH_RS10955 and SUTH_RS16170)

51. anteisopentadecanoyl-1-acylglycerol-3-phosphate O-acyltransferase, EC 2.3.1.51
   fa4coa + 1-anteisopentadecanoyl-sn-glycerol 3-phosphate => CoA + H+ + 1,2-dianteisopentadecanoyl-sn-glycerol 3-phosphate  (cytosol)
   Genes: SUTH_RS15610 and SUTH_RS06750

52. anteisopentadecanoyl-phosphatidate cytidylyltransferase, EC 2.7.7.41
   CTP + 1,2-dianteisopentadecanoyl-sn-glycerol 3-phosphate <=> PPi + H+ + CDP-1,2-dianteisopentadecanoylglycerol  (cytosol)
   Genes: SUTH_RS11295

53. anteisopentadecanoyl-CDPdiacylglycerol-serine O-phosphatidyltransferase, EC 2.7.8.8
   L-Serine + CDP-1,2-dianteisopentadecanoylglycerol => CMP + 2 H+ + Dianteisopentadecanoylphosphatidylserine  (cytosol)
   Genes: SUTH_RS13440

54. anteisopentadecanoyl-phosphatidylserine decarboxylase, EC 4.1.1.65
   2 H+ + Dianteisopentadecanoylphosphatidylserine <=> CO2 + Dianteisopentadecanoylphosphatidylethanolamine  (cytosol)
   Genes: SUTH_RS15350

55. anteisopentadecanoyl-CDPdiacylglycerol:sn-glycerol-3-phosphate 3-phosphatidyltransferase, EC 2.7.8.5
   Glycerol-3-phosphate + CDP-1,2-dianteisopentadecanoylglycerol <=> CMP + Dianteisopentadecanoylphosphatidylglycerophosphate  (cytosol)
   Genes: SUTH_RS07810

56. anteisopentadecanoyl-Phosphatidylglycerophosphate phosphohydrolase, EC 3.1.3.27
   H2O + Dianteisopentadecanoylphosphatidylglycerophosphate => Phosphate + H+ + Dianteisopentadecanoylphosphatidylglycerol  (cytosol)
   Genes: SUTH_RS17250

57. anteisopentadecanoyl-Diacylglycerol kinase, EC 2.7.1.107
   ATP + 1,2-Dianteisopentadecanoyl-sn-glycerol <=> ADP + 1,2-dianteisopentadecanoyl-sn-glycerol 3-phosphate  (cytosol)
   Genes: SUTH_RS06735 and SUTH_RS07765

58. 12-methyl-tridecanoyl-ACP:[acyl-carrier-protein] transferase, EC 2.3.1.0
   CoA + 2 H+ + 12-methyl-tridecanoyl-ACP <=> fa1coa + ACP  (cytosol)
   Genes: SUTH_RS10945

59. isotetradecanoyl-1-acylglycerol-3-phosphate O-acyltransferase, EC 2.3.1.51
   fa1coa + 1-isotetradecanoyl-sn-glycerol 3-phosphate => CoA + H+ + 1,2-diisotetradecanoyl-sn-glycerol 3-phosphate  (cytosol)
   Genes: SUTH_RS15610 and SUTH_RS06750

60. isotetradecanoyl-phosphatidate cytidylyltransferase, EC 2.7.7.41
   CTP + 1,2-diisotetradecanoyl-sn-glycerol 3-phosphate <=> PPi + H+ + CDP-1,2-diisotetradecanoylglycerol  (cytosol)
   Genes: SUTH_RS11295

61. isotetradecanoyl-CDPdiacylglycerol-serine O-phosphatidyltransferase, EC 2.7.8.8
   L-Serine + CDP-1,2-diisotetradecanoylglycerol => CMP + 2 H+ + Diisotetradecanoylphosphatidylserine  (cytosol)
   Genes: SUTH_RS13440

62. isotetradecanoyl-phosphatidylserine decarboxylase, EC 4.1.1.65
   2 H+ + Diisotetradecanoylphosphatidylserine <=> CO2 + Diisotetradecanoylphosphatidylethanolamine  (cytosol)
   Genes: SUTH_RS15350

63. isotetradecanoyl-CDPdiacylglycerol:sn-glycerol-3-phosphate 3-phosphatidyltransferase, EC 2.7.8.5
   Glycerol-3-phosphate + CDP-1,2-diisotetradecanoylglycerol <=> CMP + Diisotetradecanoylphosphatidylglycerophosphate  (cytosol)
   Genes: SUTH_RS07810

64. isotetradecanoyl-Phosphatidylglycerophosphate phosphohydrolase, EC 3.1.3.27
   H2O + Diisotetradecanoylphosphatidylglycerophosphate => Phosphate + H+ + Diisotetradecanoylphosphatidylglycerol  (cytosol)
   Genes: SUTH_RS17250

65. isotetradecanoyl-Diacylglycerol kinase, EC 2.7.1.107
   ATP + 1,2-Diisotetradecanoyl-sn-glycerol <=> ADP + 1,2-diisotetradecanoyl-sn-glycerol 3-phosphate  (cytosol)
   Genes: SUTH_RS06735 and SUTH_RS07765

66. isotetradecanoyl-glycerol-3-phosphate O-acyltransferase, EC 2.3.1.15
   Glycerol-3-phosphate + fa1coa => CoA + 1-isotetradecanoyl-sn-glycerol 3-phosphate  (cytosol)
   Genes: SUTH_RS01630 or (SUTH_RS10955 and SUTH_RS16170)

67. 15-methyl-hexa-decanoyl-ACP:[acyl-carrier-protein] transferase, EC 2.3.1.0
   CoA + 2 H+ + 15-methyl-hexa-decanoyl-ACP <=> fa11coa + ACP  (cytosol)
   Genes: SUTH_RS10945

68. isoheptadecanoyl-glycerol-3-phosphate O-acyltransferase, EC 2.3.1.15
   Glycerol-3-phosphate + fa11coa => CoA + 1-isoheptadecanoyl-sn-glycerol 3-phosphate  (cytosol)
   Genes: SUTH_RS01630 or (SUTH_RS10955 and SUTH_RS16170)

69. isoheptadecanoyl-1-acylglycerol-3-phosphate O-acyltransferase, EC 2.3.1.51
   fa11coa + 1-isoheptadecanoyl-sn-glycerol 3-phosphate => CoA + H+ + 1,2-diisoheptadecanoyl-sn-glycerol 3-phosphate  (cytosol)
   Genes: SUTH_RS15610 and SUTH_RS06750

70. isoheptadecanoyl-Diacylglycerol kinase, EC 2.7.1.107
   ATP + 1,2-Diisoheptadecanoyl-sn-glycerol <=> ADP + 1,2-diisoheptadecanoyl-sn-glycerol 3-phosphate  (cytosol)
   Genes: SUTH_RS06735 and SUTH_RS07765

71. isoheptadecanoyl-phosphatidate cytidylyltransferase, EC 2.7.7.41
   CTP + 1,2-diisoheptadecanoyl-sn-glycerol 3-phosphate <=> PPi + H+ + CDP-1,2-diisoheptadecanoylglycerol  (cytosol)
   Genes: SUTH_RS11295

72. isoheptadecanoyl-CDPdiacylglycerol-serine O-phosphatidyltransferase, EC 2.7.8.8
   L-Serine + CDP-1,2-diisoheptadecanoylglycerol => CMP + 2 H+ + Diisoheptadecanoylphosphatidylserine  (cytosol)
   Genes: SUTH_RS13440

73. isoheptadecanoyl-phosphatidylserine decarboxylase, EC 4.1.1.65
   2 H+ + Diisoheptadecanoylphosphatidylserine <=> CO2 + Diisoheptadecanoylphosphatidylethanolamine  (cytosol)
   Genes: SUTH_RS15350

74. isoheptadecanoyl-CDPdiacylglycerol:sn-glycerol-3-phosphate 3-phosphatidyltransferase, EC 2.7.8.5
   Glycerol-3-phosphate + CDP-1,2-diisoheptadecanoylglycerol <=> CMP + Diisoheptadecanoylphosphatidylglycerophosphate  (cytosol)
   Genes: SUTH_RS07810

75. isoheptadecanoyl-Phosphatidylglycerophosphate phosphohydrolase, EC 3.1.3.27
   H2O + Diisoheptadecanoylphosphatidylglycerophosphate => Phosphate + H+ + Diisoheptadecanoylphosphatidylglycerol  (cytosol)
   Genes: SUTH_RS17250

76. 3-methylbutanoyl-CoA:[acyl-carrier-protein] transferase, EC 2.3.1.0
   Isovaleryl-CoA + ACP <=> CoA + H+ + isovaleryl-ACP  (cytosol)
   Genes: SUTH_RS10945

77. 3-methylbutanoyl-ACP:malonyl-[acyl-carrier-protein] C-acyltransferase (decarboxylating), EC 2.3.1.0
   Malonyl-acyl-carrierprotein- + isovaleryl-ACP => CO2 + ACP + 5-methyl-3-oxo-hexanoyl-ACP  (cytosol)
   Genes: SUTH_RS10930 and SUTH_RS10950

78. 5-methyl-3-oxo-hexanoyl-ACP:NADP+ oxidoreductase, EC 1.1.1.0
   NADPH + H+ + 5-methyl-3-oxo-hexanoyl-ACP <=> NADP + 5-methyl-3-hydroxy-hexanoyl-ACP  (cytosol)
   Genes: SUTH_RS16035 and SUTH_RS04960 and SUTH_RS05625 and SUTH_RS08230 and SUTH_RS10940

79. 5-methyl-3-hydroxy-hexanoyl-ACP hydro-lyase, EC 4.2.1.0
   5-methyl-3-hydroxy-hexanoyl-ACP => H2O + 5-methyl-trans-hex-2-enoyl-ACP  (cytosol)

80. 5-methyl-trans-hex-2-enoyl-ACP:NAD+ oxidoreductase (A-specific), EC 1.3.1.0
   NADH + H+ + 5-methyl-trans-hex-2-enoyl-ACP => NAD + 5-methyl-hexanoyl-ACP  (cytosol)
   Genes: SUTH_RS12210

81. 5-methyl-hexanoyl-ACP:malonyl-[acyl-carrier-protein] C-acyltransferase (decarboxylating), EC 2.3.1.0
   Malonyl-acyl-carrierprotein- + 5-methyl-hexanoyl-ACP => CO2 + ACP + 7-methyl-3-oxo-octanoyl-ACP  (cytosol)
   Genes: SUTH_RS10930 and SUTH_RS10950

82. 7-methyl-3-oxo-octanoyl-ACP:NADP+ oxidoreductase, EC 1.1.1.0
   NADPH + H+ + 7-methyl-3-oxo-octanoyl-ACP <=> NADP + 7-methyl-3-hydroxy-octanoyl-ACP  (cytosol)
   Genes: SUTH_RS16035 and SUTH_RS04960 and SUTH_RS05625 and SUTH_RS08230 and SUTH_RS10940

83. 7-methyl-3-hydroxy-octanoyl-ACP hydro-lyase, EC 4.2.1.0
   7-methyl-3-hydroxy-octanoyl-ACP => H2O + 7-methyl-trans-oct-2-enoyl-ACP  (cytosol)

84. 7-methyl-trans-oct-2-enoyl-ACP:NAD+ oxidoreductase (A-specific), EC 1.3.1.0
   NADH + H+ + 7-methyl-trans-oct-2-enoyl-ACP => NAD + 7-methyl-octanoyl-ACP  (cytosol)
   Genes: SUTH_RS12210

85. 7-methyl-octanoyl-ACP:malonyl-[acyl-carrier-protein] C-acyltransferase (decarboxylating), EC 2.3.1.0
   Malonyl-acyl-carrierprotein- + 7-methyl-octanoyl-ACP => CO2 + ACP + 9-methyl-3-oxo-decanoyl-ACP  (cytosol)
   Genes: SUTH_RS10930 and SUTH_RS10950

86. 9-methyl-3-oxo-decanoyl-ACP:NADP+ oxidoreductase, EC 1.1.1.0
   NADPH + H+ + 9-methyl-3-oxo-decanoyl-ACP <=> NADP + 9-methyl-3-hydroxy-decanoyl-ACP  (cytosol)
   Genes: SUTH_RS16035 and SUTH_RS04960 and SUTH_RS05625 and SUTH_RS08230 and SUTH_RS10940

87. 9-methyl-3-hydroxy-decanoyl-ACP hydro-lyase, EC 4.2.1.0
   9-methyl-3-hydroxy-decanoyl-ACP => H2O + 9-methyl-trans-dec-2-enoyl-ACP  (cytosol)

88. 9-methyl-trans-dec-2-enoyl-ACP:NAD+ oxidoreductase (A-specific), EC 1.3.1.0
   NADH + H+ + 9-methyl-trans-dec-2-enoyl-ACP => NAD + 9-methyl-decanoyl-ACP  (cytosol)
   Genes: SUTH_RS12210

89. 9-methyl-decanoyl-ACP:malonyl-[acyl-carrier-protein] C-acyltransferase (decarboxylating), EC 2.3.1.0
   Malonyl-acyl-carrierprotein- + 9-methyl-decanoyl-ACP => CO2 + ACP + 11-methyl-3-oxo-dodecanoyl-ACP  (cytosol)
   Genes: SUTH_RS10930 and SUTH_RS10950

90. 11-methyl-3-oxo-dodecanoyl-ACP:NADP+ oxidoreductase, EC 1.1.1.0
   NADPH + H+ + 11-methyl-3-oxo-dodecanoyl-ACP <=> NADP + 11-methyl-3-hydroxy-dodecanoyl-ACP  (cytosol)
   Genes: SUTH_RS16035 and SUTH_RS04960 and SUTH_RS05625 and SUTH_RS08230 and SUTH_RS10940

91. 11-methyl-3-hydroxy-dodecanoyl-ACP hydro-lyase, EC 4.2.1.0
   11-methyl-3-hydroxy-dodecanoyl-ACP => H2O + 11-methyl-trans-dodec-2-enoyl-ACP  (cytosol)

92. 11-methyl-trans-dodec-2-enoyl-ACP:NAD+ oxidoreductase (A-specific), EC 1.3.1.0
   NADH + H+ + 11-methyl-trans-dodec-2-enoyl-ACP => NAD + 11-methyl-dodecanoyl-ACP  (cytosol)
   Genes: SUTH_RS12210

93. 11-methyl-dodecanoyl-ACP:malonyl-[acyl-carrier-protein] C-acyltransferase (decarboxylating), EC 2.3.1.0
   Malonyl-acyl-carrierprotein- + 11-methyl-dodecanoyl-ACP => CO2 + ACP + 13-methyl-3-oxo-tetra-decanoyl-ACP  (cytosol)
   Genes: SUTH_RS10930 and SUTH_RS10950

94. 13-methyl-3-oxo-tetra-decanoyl-ACP:NADP+ oxidoreductase, EC 1.1.1.0
   NADPH + H+ + 13-methyl-3-oxo-tetra-decanoyl-ACP <=> NADP + 13-methyl-3-hydroxy-tetra-decanoyl-ACP  (cytosol)
   Genes: SUTH_RS16035 and SUTH_RS04960 and SUTH_RS05625 and SUTH_RS08230 and SUTH_RS10940

95. 13-methyl-3-hydroxy-tetra-decanoyl-ACP hydro-lyase, EC 4.2.1.0
   13-methyl-3-hydroxy-tetra-decanoyl-ACP => H2O + 13-methyl-trans-tetra-dec-2-enoyl-ACP  (cytosol)

96. 13-methyl-trans-tetra-dec-2-enoyl-ACP:NAD+ oxidoreductase (A-specific), EC 1.3.1.0
   NADH + H+ + 13-methyl-trans-tetra-dec-2-enoyl-ACP => NAD + 13-methyl-tetra-decanoyl-ACP  (cytosol)
   Genes: SUTH_RS12210

97. 13-methyl-tetra-decanoyl-ACP:malonyl-[acyl-carrier-protein] C-acyltransferase (decarboxylating), EC 2.3.1.0
   Malonyl-acyl-carrierprotein- + 13-methyl-tetra-decanoyl-ACP => CO2 + ACP + 15-methyl-3-oxo-hexa-decanoyl-ACP  (cytosol)
   Genes: SUTH_RS10930 and SUTH_RS10950

98. 15-methyl-3-oxo-hexa-decanoyl-ACP:NADP+ oxidoreductase, EC 1.1.1.0
   NADPH + H+ + 15-methyl-3-oxo-hexa-decanoyl-ACP <=> NADP + 15-methyl-3-hydroxy-hexa-decanoyl-ACP  (cytosol)
   Genes: SUTH_RS16035 and SUTH_RS04960 and SUTH_RS05625 and SUTH_RS08230 and SUTH_RS10940

99. 15-methyl-3-hydroxy-hexa-decanoyl-ACP hydro-lyase, EC 4.2.1.0
   15-methyl-3-hydroxy-hexa-decanoyl-ACP => H2O + 15-methyl-trans-hexa-dec-2-enoyl-ACP  (cytosol)

100. 15-methyl-trans-hexa-dec-2-enoyl-ACP:NAD+ oxidoreductase (A-specific), EC 1.3.1.0
   NADH + H+ + 15-methyl-trans-hexa-dec-2-enoyl-ACP => NAD + 15-methyl-hexa-decanoyl-ACP  (cytosol)
   Genes: SUTH_RS12210

101. 4-methyl-3-oxo-pentanoyl-ACP:NADP+ oxidoreductase, EC 1.1.1.0
   NADPH + H+ + 4-methyl-3-oxo-pentanoyl-ACP <=> NADP + 4-methyl-3-hydroxy-pentanoyl-ACP  (cytosol)
   Genes: SUTH_RS16035 and SUTH_RS04960 and SUTH_RS05625 and SUTH_RS08230 and SUTH_RS10940

102. 4-methyl-3-oxo-hexanoyl-ACP:NADP+ oxidoreductase, EC 1.1.1.0
   NADPH + H+ + 4-methyl-3-oxo-hexanoyl-ACP <=> NADP + 4-methyl-3-hydroxy-hexanoyl-ACP  (cytosol)
   Genes: SUTH_RS16035 and SUTH_RS04960 and SUTH_RS05625 and SUTH_RS08230 and SUTH_RS10940

103. 4-methyl-3-hydroxy-hexanoyl-ACP hydro-lyase, EC 4.2.1.0
   4-methyl-3-hydroxy-hexanoyl-ACP => H2O + 4-methyl-trans-hex-2-enoyl-ACP  (cytosol)

104. 4-methyl-trans-hex-2-enoyl-ACP:NAD+ oxidoreductase (A-specific), EC 1.3.1.0
   NADH + H+ + 4-methyl-trans-hex-2-enoyl-ACP => NAD + 4-methyl-hexanoyl-ACP  (cytosol)
   Genes: SUTH_RS12210